A KEGG organism pathway
Organism: Vreelandella venusta Y2 (Prokaryotes > Bacteria > other Gammaproteobacteria > Vreelandella)
The steps and any description are KEGG's general ones. This genome's genes are matched to them by orthology.
Only part of this genome's gene assignments is listed here.

[Reactions]
L-Tyrosine <=> 3-(4-Hydroxyphenyl)pyruvate. L-Tyrosine + 2-Oxoglutarate <=> 3-(4-Hydroxyphenyl)pyruvate + L-Glutamate (R00734, EC 2.6.1.1, 2.6.1.9). Catalysed by aspartate aminotransferase: CLM76_14265; histidinol-phosphate aminotransferase: CLM76_02980, CLM76_09585.
Prephenate => 3-(4-Hydroxyphenyl)pyruvate. Prephenate + NAD+ <=> 3-(4-Hydroxyphenyl)pyruvate + CO2 + NADH + H+ (R01728, EC 1.3.1.12). Catalysed by cyclohexadieny/prephenate dehydrogenase / 3-phosphoshikimate 1-carboxyvinyltransferase: CLM76_15715.

This pathway is Novobiocin biosynthesis - Vreelandella venusta Y2.
KEGG pathway hhh00401
Class: Metabolism > Biosynthesis of other secondary metabolites
